Terpenoid backbone biosynthesis - Solibacillus silvestris DSM 12223
KEGG pathway ssil00900
Organism: Solibacillus silvestris DSM 12223 (Prokaryotes > Bacteria > Bacilli > Solibacillus)
Genes are placed on KEGG's reference pathway by orthology. The organism may not use every step.
Class: Metabolism > Metabolism of terpenoids and polyketides

[C5 isoprenoid biosynthesis, non-mevalonate pathway (module M00096, partly present)]
1) D-Glyceraldehyde 3-phosphate + Pyruvate <=> 1-Deoxy-D-xylulose 5-phosphate. Pyruvate + D-Glyceraldehyde 3-phosphate <=> 1-Deoxy-D-xylulose 5-phosphate + CO2 (R05636, EC 2.2.1.7). Catalysed by 1-deoxy-D-xylulose-5-phosphate synthase: SOLI23_10275.
2) 1-Deoxy-D-xylulose 5-phosphate => 2-C-Methyl-D-erythritol 4-phosphate. 2-C-Methyl-D-erythritol 4-phosphate + NADP+ <=> 1-Deoxy-D-xylulose 5-phosphate + NADPH + H+ (R05688, EC 1.1.1.267). Catalysed by 1-deoxy-D-xylulose-5-phosphate reductoisomerase: SOLI23_03765.
3) 2-C-Methyl-D-erythritol 4-phosphate => 4-(Cytidine 5'-diphospho)-2-C-methyl-D-erythritol. 2-C-Methyl-D-erythritol 4-phosphate + CTP <=> 4-(Cytidine 5'-diphospho)-2-C-methyl-D-erythritol + Diphosphate (R05633, EC 2.7.7.60). Catalysed by 2-C-methyl-D-erythritol 4-phosphate cytidylyltransferase: SOLI23_17860.
4) 4-(Cytidine 5'-diphospho)-2-C-methyl-D-erythritol => 2-Phospho-4-(cytidine 5'-diphospho)-2-C-methyl-D-erythritol. 4-(Cytidine 5'-diphospho)-2-C-methyl-D-erythritol + ATP <=> 2-Phospho-4-(cytidine 5'-diphospho)-2-C-methyl-D-erythritol + ADP (R05634, EC 2.7.1.148). Catalysed by 4-diphosphocytidyl-2-C-methyl-D-erythritol kinase: ipk (SOLI23_18690).
5) 2-Phospho-4-(cytidine 5'-diphospho)-2-C-methyl-D-erythritol => 2-C-Methyl-D-erythritol 2,4-cyclodiphosphate. 2-Phospho-4-(cytidine 5'-diphospho)-2-C-methyl-D-erythritol <=> 2-C-Methyl-D-erythritol 2,4-cyclodiphosphate + CMP (R05637, EC 4.6.1.12). Catalysed by 2-C-methyl-D-erythritol 2,4-cyclodiphosphate synthase: SOLI23_17855.
6) 2-C-Methyl-D-erythritol 2,4-cyclodiphosphate => 1-Hydroxy-2-methyl-2-butenyl 4-diphosphate. 2-C-Methyl-D-erythritol 2,4-cyclodiphosphate + 2 Reduced ferredoxin <=> 1-Hydroxy-2-methyl-2-butenyl 4-diphosphate + H2O + 2 Oxidized ferredoxin (R08689, EC 1.17.7.1). Catalysed by (E)-4-hydroxy-3-methylbut-2-enyl-diphosphate synthase: SOLI23_10875. Alternatively: 1-Hydroxy-2-methyl-2-butenyl 4-diphosphate + H2O + Oxidized flavodoxin <=> 2-C-Methyl-D-erythritol 2,4-cyclodiphosphate + Reduced flavodoxin (R10859, EC 1.17.7.3). Catalysed by (E)-4-hydroxy-3-methylbut-2-enyl-diphosphate synthase: SOLI23_10875.
7) 1-Hydroxy-2-methyl-2-butenyl 4-diphosphate => Isopentenyl diphosphate. 1-Hydroxy-2-methyl-2-butenyl 4-diphosphate + 2 Reduced ferredoxin + 2 H+ <=> Isopentenyl diphosphate + 2 Oxidized ferredoxin + H2O (R05884, EC 1.17.7.4). Catalysed by 4-hydroxy-3-methylbut-2-en-1-yl diphosphate reductase: SOLI23_04390.
8) Isopentenyl diphosphate <=> Dimethylallyl diphosphate. Reaction R01123. No gene is listed for this step.

[C10-C20 isoprenoid biosynthesis, bacteria (module M00364, partly present)]
1) Dimethylallyl diphosphate + Isopentenyl diphosphate => Geranyl diphosphate. Dimethylallyl diphosphate + Isopentenyl diphosphate <=> Diphosphate + Geranyl diphosphate (R01658, EC 2.5.1.1). Catalysed by geranylgeranyl diphosphate synthase, type II: SOLI23_10280.
2) Geranyl diphosphate + Isopentenyl diphosphate => trans,trans-Farnesyl diphosphate. Geranyl diphosphate + Isopentenyl diphosphate <=> Diphosphate + trans,trans-Farnesyl diphosphate (R02003, EC 2.5.1.10). Catalysed by geranylgeranyl diphosphate synthase, type II: SOLI23_10280.
3) trans,trans-Farnesyl diphosphate + Isopentenyl diphosphate => Geranylgeranyl diphosphate. trans,trans-Farnesyl diphosphate + Isopentenyl diphosphate <=> Diphosphate + Geranylgeranyl diphosphate (R02061, EC 2.5.1.29). Catalysed by geranylgeranyl diphosphate synthase, type II: SOLI23_10280.

[Further reactions]
* Acetyl-CoA <=> Acetoacetyl-CoA. 2 Acetyl-CoA <=> CoA + Acetoacetyl-CoA (R00238, EC 2.3.1.9). Catalysed by acetyl-CoA C-acetyltransferase: SOLI23_01395, SOLI23_04575, SOLI23_05460, SOLI23_09585, SOLI23_13785.
* 1-Hydroxy-2-methyl-2-butenyl 4-diphosphate => Dimethylallyl diphosphate. Dimethylallyl diphosphate + 2 Oxidized ferredoxin + H2O <=> 1-Hydroxy-2-methyl-2-butenyl 4-diphosphate + 2 Reduced ferredoxin + 2 H+ (R08210, EC 1.17.7.4). Catalysed by 4-hydroxy-3-methylbut-2-en-1-yl diphosphate reductase: SOLI23_04390.
* trans,trans-Farnesyl diphosphate => di-trans,poly-cis-Undecaprenyl diphosphate. trans,trans-Farnesyl diphosphate + 8 Isopentenyl diphosphate <=> di-trans,poly-cis-Undecaprenyl diphosphate + 8 Diphosphate (R06447, EC 2.5.1.31). Catalysed by undecaprenyl diphosphate synthase: SOLI23_03755.
* trans,trans-Farnesyl diphosphate => all-trans-Heptaprenyl diphosphate. trans,trans-Farnesyl diphosphate + 4 Isopentenyl diphosphate <=> all-trans-Heptaprenyl diphosphate + 4 Diphosphate (R09247, EC 2.5.1.30). Catalysed by heptaprenyl diphosphate synthase component 1: SOLI23_04985; heptaprenyl diphosphate synthase component 2: SOLI23_04995.
